One subsystem of 16bestgem Ectocarpus sp6 SP, a genome-scale metabolic model of Ectocarpus: 3 reactions and 4 genes.

reaction | equation | compartment | EC | gene rule | PMID
Cysteamine:oxygen oxidoreductase | dioxygen + cysteamine => H+ + hypotaurine | cytosol | - | (Ecto_sp6_S_contig3_9047_1) or (Ecto_sp6_S_contig56_14204_1) or (Ecto_sp6_S_contig3_9050_1) | -
hypotaurine:NAD+ oxidoreductase | hypotaurine + H2O + NAD+ => taurine + NADH + H+ | cytosol | - | - | -
(R)-4'-Phosphopantothenate:L-cysteine ligase | (R)-4'-phosphopantothenate + L-cysteine + ATP => H+ + (R)-4'-phosphopantothenoyl-L-cysteine + diphosphate + AMP | cytosol | - | Ecto_sp6_S_contig63_15187_1 | -

Subsystem: taurine biosynthesis II